Tetrahydrobiopterin metabolism in Staphylococcus aureus M0104
Subsystem of AGORA2 Staphylococcus aureus M0104, a genome-scale metabolic model of Staphylococcus aureus M0104, version 2.01. It holds 3 reactions and 2 genes.

reaction | equation | compartment | EC | gene rule | PMID
DHPR: 6, 7-Dihydropteridine Reductase | 6,7-dihydrobiopterin + H+ + NADH -> NAD+ + 5,6,7,8-tetrahydrobiopterin | cytosol | 1.5.1.34 | B952_RS06645 | -
GTPCI: GTP Cyclohydrolase I | GTP + H2O -> 7,8-dihydroneopterin 3-triphosphate(4-) + Formate + H+ | cytosol | 3.5.4.16 | 1224919.3.1227_2.peg | -
r0398: NADPH:6, 7-Dihydropteridine Oxidoreductase Ec:1.5.1.34 | 6,7-dihydrobiopterin + H+ + NADPH -> NADP+ + 5,6,7,8-tetrahydrobiopterin | cytosol | - | B952_RS06645 | -

Genes: B952_RS06645, 1224919.3.1227_2.peg